SRR22360819_bin.13 (ParkinsonLab/Chicken_microbiome): limonene degradation IV (anaerobic)
Organism: an organism or community that the file does not name
25 reactions and 1 gene.

1. 2,5-dioxopentanoate:NADP+ 5-oxidoreductase (rxn00196_c0), EC 1.2.1.3, 1.1.1.70
   H2O + NADP + 2,5-Dioxopentanoate ⇌ 2 H+ + NADPH + 2-Oxoglutarate  (cytosol)
   Genes: k141_161366_23903_22527

2. Acetaldehyde:NAD+ oxidoreductase (rxn00506_c0), EC 1.2.1.3, 1.1.1.70
   H2O + NAD + Acetaldehyde → 2 H+ + Acetate + NADH  (cytosol)
   Genes: k141_161366_23903_22527

3. 3-aminopropanal:NAD+ oxidoreductase (rxn00653_c0), EC 1.2.1.3, 1.1.1.70
   2 H+ + NADH + beta-Alanine ⇌ H2O + NAD + 3-Aminopropanal  (cytosol)
   Genes: k141_161366_23903_22527

4. D-Glyceraldehyde:NAD+ oxidoreductase (rxn01286_c0), EC 1.2.1.3, 1.1.1.70
   H2O + NAD + D-Glyceraldehyde → 2 H+ + NADH + Glycerate  (cytosol)
   Genes: k141_161366_23903_22527

5. 4-Aminobutyraldehyde:NAD+ oxidoreductase (rxn01459_c0), EC 1.2.1.3, 1.1.1.70
   H2O + NADP + 4-Aminobutanal → 2 H+ + NADPH + GABA  (cytosol)
   Genes: k141_161366_23903_22527

6. 4-aminobutanal:NAD+ 1-oxidoreductase (rxn01851_c0), EC 1.2.1.3, 1.1.1.70
   H2O + NAD + 4-Aminobutanal → 2 H+ + NADH + GABA  (cytosol)
   Genes: k141_161366_23903_22527

7. Indole-3-acetaldehyde:NAD+ oxidoreductase (rxn01937_c0), EC 1.2.1.3, 1.1.1.70
   H2O + NAD + Indoleacetaldehyde ⇌ 2 H+ + NADH + Indoleacetate  (cytosol)
   Genes: k141_161366_23903_22527

8. 2-Propyn-1-al:NAD+ oxidoreductase (rxn02106_c0), EC 1.2.1.3, 1.1.1.70
   H2O + NAD + 2-Propyn-1-al ⇌ 2 H+ + NADH + Propynoate  (cytosol)
   Genes: k141_161366_23903_22527

9. D-Glucuronolactone:NAD+ oxidoreductase (rxn02122_c0), EC 1.2.1.3, 1.1.1.70
   2 H2O + NAD + Glucurone → 3 H+ + NADH + D-Glucarate  (cytosol)
   Genes: k141_161366_23903_22527

10. 4-Trimethylammoniobutanal:NAD+ 1-oxidoreductase (rxn02350_c0), EC 1.2.1.3, 1.1.1.70
   H2O + NAD + 4-Trimethylammoniobutanal ⇌ 2 H+ + NADH + gamma-butyrobetaine  (cytosol)
   Genes: k141_161366_23903_22527

11. 3,4-Dihydroxyphenylacetaldehyde:NAD+ oxidoreductase (rxn02364_c0), EC 1.2.1.3, 1.1.1.70
   H2O + NAD + Protocatechuatealdehyde ⇌ 2 H+ + NADH + Homoprotocatechuate  (cytosol)
   Genes: k141_161366_23903_22527

12. (S)-Methylmalonate semialdehyde:NAD+ oxidoreductase (rxn02729_c0), EC 1.2.1.3, 1.1.1.70
   H2O + NAD + 3-Oxo-2-methylpropanoate ⇌ 2 H+ + NADH + Methylmalonate  (cytosol)
   Genes: k141_161366_23903_22527

13. Imidazole acetaldehyde:NAD+ oxidoreductase (rxn02853_c0), EC 1.2.1.3, 1.1.1.70
   H2O + NAD + Imidazole acetaldehyde ⇌ 2 H+ + NADH + 4-Imidazoleacetate  (cytosol)
   Genes: k141_161366_23903_22527

14. 3alpha,7alpha-Dihydroxy-5beta-cholestan-26-al:NAD+ oxidoreductase (rxn03106_c0), EC 1.2.1.3, 1.1.1.70
   H2O + NAD + 3alpha,7alpha-Dihydroxy-5beta-cholestan-26-al ⇌ 2 H+ + NADH + 3alpha,7alpha-Dihydroxy-5beta-cholestanate  (cytosol)
   Genes: k141_161366_23903_22527

15. 3,4-Dihydroxymandelaldehyde:NAD+ oxidoreductase (rxn03335_c0), EC 1.2.1.3, 1.1.1.70
   H2O + NAD + 3,4-Dihydroxymandelaldehyde ⇌ 2 H+ + NADH + Dihydroxymandelic acid  (cytosol)
   Genes: k141_161366_23903_22527

16. 3-Methoxy-4-hydroxyphenylglycolaldehyde:NAD+ oxidoreductase (rxn03343_c0), EC 1.2.1.3, 1.1.1.70
   H2O + NAD + 3-Methoxy-4-hydroxyphenylglycolaldehyde ⇌ 2 H+ + NADH + Vanillylmandelic acid  (cytosol)
   Genes: k141_161366_23903_22527

17. 5-Hydroxyindoleacetaldehyde:NAD+ oxidoreductase (rxn03354_c0), EC 1.2.1.3, 1.1.1.70
   H2O + NAD + 5-Hydroxyindoleacetaldehyde ⇌ 2 H+ + NADH + 5-Hydroxyindoleacetate  (cytosol)
   Genes: k141_161366_23903_22527

18. N4-Acetylaminobutanal:NAD+ oxidoreductase (rxn03423_c0), EC 1.2.1.3, 1.1.1.70
   H2O + NAD + N4-Acetylaminobutanal ⇌ 2 H+ + NADH + 4-Acetamidobutanoate  (cytosol)
   Genes: k141_161366_23903_22527

19. Chloroacetaldehyde:NAD+ oxidoreductase (rxn03598_c0), EC 1.2.1.3, 1.1.1.70
   H2O + NAD + 2-Chloroethanal ⇌ 2 H+ + NADH + Chloroacetic acid  (cytosol)
   Genes: k141_161366_23903_22527

20. Aldehyde:NAD+ oxidoreductase (rxn04234_c0), EC 1.2.1.3, 1.1.1.70
   H2O + NAD + Perillaldehyde ⇌ 2 H+ + NADH + Perillic acid  (cytosol)
   Genes: k141_161366_23903_22527

21. 1-octanal dehydrogenase (NAD+) (rxn09975_c0), EC 1.2.1.3, 1.1.1.70
   H2O + NAD + octanal ⇌ 2 H+ + NADH + octanoate  (cytosol)
   Genes: k141_161366_23903_22527

22. fatty aldehyde dehydrogenase (rxn19124_c0), EC 1.2.1.3, 1.1.1.70
   H2O + NAD + 1-Octanal ⇌ 2 H+ + NADH + octanoate  (cytosol)
   Genes: k141_161366_23903_22527

23. aldehyde dehydrogenase, putative / antiquitin, putative (rxn31363_c0), EC 1.2.1.3, 1.1.1.70
   H2O + NADP + Acetaldehyde → 2 H+ + Acetate + NADPH  (cytosol)
   Genes: k141_161366_23903_22527

24. 3-Butyn-1-al:NAD+ oxidoreductase (rxn33160_c0), EC 1.2.1.3, 1.1.1.70
   H2O + NAD + 3-Butyn-1-al ⇌ 2 H+ + NADH + 3-Butynoate  (cytosol)
   Genes: k141_161366_23903_22527

25. ALDEHYDE DEHYDROGENASE (rxn38862_c0), EC 1.2.1.3, 1.1.1.70
   H2O + NAD + 2-Oxopropanal → 2 H+ + Pyruvate + NADH  (cytosol)
   Genes: k141_161366_23903_22527